One subsystem of SRR9219963.asm1 (Gibbons-Lab/2021_microbiome_course_data), a genome-scale metabolic model of an organism or community that the file does not name: 7 reactions and 9 genes.
The model file names no subsystems; reactions are grouped by the subsystem or pathway that their identifiers have in BiGG, VMH, KEGG or MetaCyc, so a group may be only a fragment of its pathway.

1. CHOLD3
   Choline + NADP+ => Betaine aldehyde + H+ + NADPH  (cytosol)
   Genes: k141_58_11

2. Betaine-aldehyde dehydrogenase, EC 1.2.1.8
   Betaine aldehyde + H2O + NAD+ => Glycine betaine + 2 H+ + NADH  (cytosol)
   Genes: k141_117_20
   Rhea 15305, 15306; KEGG R02565; MetaNetX MNXR96237

3. L-cysteine, EC 4.2.1.22, 4.4.1.1
   Hydrogen sulfide + L-Serine <=> L-Cysteine + H2O  (cytosol)
   Genes: k141_194_4
   KEGG R00891; MetaNetX MNXR96986

4. Glycine-cleavage complex, EC 1.4.4.2
   Glycine + H+ + Lipoylprotein S2X => S Aminomethyldihydrolipoylprotein CH6NS2X + CO2  (cytosol)
   Genes: k141_104_72 or (k141_104_72 and k141_10_53)
   KEGG R03425; MetaNetX MNXR100067

5. 2-Oxobutanoate dehydrogenase, cytosolic
   2-Oxobutanoate + CoA + NAD+ => CO2 + NADH + Propanoyl-CoA  (cytosol)
   Genes: (k141_10_54 and k141_10_55 and k141_10_56) or (k141_10_53 and k141_10_54 and k141_10_55 and k141_10_56)
   Rhea 33223, 33224; MetaNetX MNXR102133

6. Serine racemase, EC 5.1.1.10, 5.1.1.18
   L-Serine <=> D-Serine  (cytosol)
   Genes: k141_73_59
   Rhea 10980, 10981; KEGG R00589; MetaNetX MNXR104348

7. ALAS
   Glycine + H+ + Succinyl-CoA <=> 5-Amino-4-oxopentanoate + CO2 + CoA  (cytosol)

Subsystem: Glycine, serine and threonine metabolism